# Cardiolipin Biosynthesis CL(18:0/20:2(11Z,14Z)/20:2(11Z,14Z)/16:0) (SMP0650987)

Organism: Rattus norvegicus
Category: Metabolite Pathway / Metabolic
Propagated by homology from SMP0213080

## Summary
Cardiolipin (CL) is an important component of the inner mitochondrial membrane where it constitutes about 20% of the total lipid composition. It is essential for the optimal function of numerous enzymes that are involved in mitochondrial energy metabolism (Wikipedia). Cardiolipin biosynthesis occurs mainly in the mitochondria, but there also exists an alternative synthesis route for CDP-diacylglycerol that takes place in the endoplasmic reticulum. This second route may supplement this pathway. All membrane-localized enzymes are coloured dark green in the image. First, dihydroxyacetone phosphate (or glycerone phosphate) from glycolysis is used by the cytosolic enzyme glycerol-3-phosphate dehydrogenase [NAD(+)] to synthesize sn-glycerol 3-phosphate. Second, the mitochondrial outer membrane enzyme glycerol-3-phosphate acyltransferase esterifies an acyl-group to the sn-1 position of sn-glycerol 3-phosphate to form 1-acyl-sn-glycerol 3-phosphate (lysophosphatidic acid or LPA). Third, the enzyme 1-acyl-sn-glycerol-3-phosphate acyltransferase converts LPA into phosphatidic acid (PA or 1,2-diacyl-sn-glycerol 3-phosphate) by esterifying an acyl-group to the sn-2 position of the glycerol backbone. PA is then transferred to the inner mitochondrial membrane to continue cardiolipin synthesis. Fourth, magnesium-dependent phosphatidate cytidylyltransferase catalyzes the conversion of PA into CDP-diacylglycerol. Fifth, CDP-diacylglycerol--glycerol-3-phosphate 3-phosphatidyltransferase synthesizes phosphatidylglycerophosphate (PGP). Sixth, phosphatidylglycerophosphatase and protein-tyrosine phosphatase dephosphorylates PGP to form phosphatidylglycerol (PG). Last, cardiolipin synthase catalyzes the synthesis of cardiolipin by transferring a phosphatidyl group from a second CDP-diacylglycerol to PG. It requires a divalent metal cation cofactor.

## References
PMID 15057822, PMID 22673903, PMID 15489334, PMID 15632090